Reactions with no subsystem in Burkholderia mallei (strain NCTC 10229) (part 4 of 7)
Subsystem of Path2Models BMID000000140740, a genome-scale metabolic model of Burkholderia mallei (strain NCTC 10229). It holds 913 reactions and 729 genes.

372. MNXR64012_i, EC 1.1.1.100
   H(+) + a cis-delta19-3-oxo-C38:1-[acp] + NADPH ⇌ a cis-delta19-3-hydroxyC38:1-[acp] + NADP(+)  (intracellular)

373. NADPH2:quinone oxidoreductase, EC 1.6.5.5
   a quinone + NADPH ⇌ NADP(+) + semiquinone  (intracellular)
   Genes: MetaCyc_GJI8_4628_MONOMER or MetaCyc_GJI8_787_MONOMER or MetaCyc_GJI8_4757_MONOMER
   KEGG R02364

374. MNXR3146_i, EC 1.1.1.86
   H(+) + (S)-2-hydroxy-2-ethyl-3-oxobutanoate + NADPH ⇌ (2R,3R)-2,3-dihydroxy-3-methylpentanoate + NADP(+)  (intracellular)
   Genes: MetaCyc_GJI8_751_MONOMER

375. Ferredoxin:NADP+ oxidoreductase, EC 1.18.1.2
   H(+) + 2 reduced ferredoxin + NADP(+) ⇌ 2 oxidized ferredoxin + NADPH  (intracellular)
   Genes: MetaCyc_GJI8_2130_MONOMER or MetaCyc_GJI8_3199_MONOMER
   KEGG R01195

376. 3-(indol-3-yl)pyruvate:ferredoxin oxidoreductase (decarboxylating,CoA-indole-acetylating), EC 1.2.7.8
   CO(2) + reduced ferredoxin + indol-3-ylacetyl-CoA(4-) ⇌ CoA + oxidized ferredoxin + 3-(indol-3-yl)pyruvate  (intracellular)
   Genes: MetaCyc_GJI8_1972_MONOMER
   KEGG R07161

377. MNXR20356_i, EC 1.18.1.2
   H(+) + an oxidized flavodoxin + NADPH ⇌ a reduced flavodoxin + NADP(+)  (intracellular)
   Genes: MetaCyc_GJI8_2130_MONOMER or MetaCyc_GJI8_3199_MONOMER

378. MNXR24363_i
   H2O + dCTP(3-) + an oxidized flavodoxin ⇌ a reduced flavodoxin + CTP(3-)  (intracellular)

379. MNXR24364_i
   H2O + an oxidized flavodoxin + dUTP(3-) ⇌ UTP (3-) + a reduced flavodoxin  (intracellular)

380. MNXR24366_i
   H2O + dGTP(3-) + an oxidized flavodoxin ⇌ a reduced flavodoxin + GTP  (intracellular)

381. MNXR24365_i
   H2O + dATP + an oxidized flavodoxin ⇌ ATP + a reduced flavodoxin  (intracellular)

382. RXN-13837
   7-oxoheptanoyl-[acyl-carrier-protein]: + an oxidized flavodoxin + H2O ⇌ a pimelyl-[acp] + a reduced flavodoxin + H(+)  (intracellular)

383. MNXR37414_i, EC 2.3.1.47
   H(+) + a pimelyl-[acp] + L-alanine zwitterion ⇌ 8-amino-7-oxononanoic acid zwitterion + CO(2) + holo-[acyl-carrier protein]  (intracellular)
   Genes: MetaCyc_GJI8_1059_MONOMER or MetaCyc_GJI8_2015_MONOMER

384. RXN3O-5304
   a stearoyl-[acp] + CoA ⇌ stearoyl-CoA(4-) + holo-[acyl-carrier protein]  (intracellular)
   Genes: MetaCyc_GJI8_234_MONOMER or MetaCyc_GJI8_1584_MONOMER or MetaCyc_GJI8_3373_MONOMER or MetaCyc_GJI8_3546_MONOMER

385. MNXR64020_i, EC 2.3.1.41
   a cis-delta11-3-oxo-C30:1-[acp] + CO(2) + holo-[acyl-carrier protein] ⇌ a cis-delta9-C28:1-[acp] + a malonyl-[acp]  (intracellular)
   Genes: MetaCyc_GJI8_2802_MONOMER or MetaCyc_GJI8_2806_MONOMER

386. MNXR64045_i, EC 2.3.1.41
   a cis-delta5-C24:1-[acp] + a malonyl-[acp] ⇌ a cis-delta7-3-oxo-C26:1-[acp] + CO(2) + holo-[acyl-carrier protein]  (intracellular)
   Genes: MetaCyc_GJI8_2802_MONOMER or MetaCyc_GJI8_2806_MONOMER

387. MNXR64052_i, EC 1.1.1.100
   H(+) + a cis-delta7-3-oxo-C26:1-[acp] + NADPH ⇌ a cis-delta7-3-hydroxyC26:1-[acp] + NADP(+)  (intracellular)

388. MNXR1262_i
   H(+) + cobalt-precorrin-6A + NADPH ⇌ cobalt-precorrin-6B + NADP(+)  (intracellular)
   Genes: MetaCyc_GJI8_260_MONOMER

389. MNXR17541_i, EC 2.1.1.-
   H(+) + S-adenosyl-L-homocysteine + cobalt-precorrin-7 ⇌ S-adenosyl-L-methionine + cobalt-precorrin-6B  (intracellular)
   Genes: MetaCyc_GJI8_262_MONOMER

390. MNXR24845_i, EC 2.1.1.33
   S-adenosyl-L-homocysteine + N7-methylguanine46 in tRNA ⇌ guanine46 in tRNA + S-adenosyl-L-methionine  (intracellular)
   Genes: MetaCyc_GJI8_2576_MONOMER

391. MNXR62127_i, EC 2.3.1.184
   H(+) + 5'-S-methyl-5'-thioadenosine + N-(3-oxohexanoyl)homoserine lactone + holo-[acyl-carrier protein] ⇌ S-adenosyl-L-methionine + a 3-oxo-hexanoyl-[acp]  (intracellular)
   Genes: MetaCyc_GJI8_4017_MONOMER or MetaCyc_GJI8_5428_MONOMER

392. S-Adenosyl-L-methionine:unsaturated-phospholipid methyltransferase (cyclizing), EC 2.1.1.79
   H(+) + S-adenosyl-L-homocysteine + a phospholipid cyclopropane fatty acid ⇌ a phospholipid olefinic fatty acid + S-adenosyl-L-methionine  (intracellular)
   Genes: MetaCyc_GJI8_2493_MONOMER
   KEGG R03411

393. S-adenosyl-L-methionine:tRNA 5-methylaminomethyl-2-thiouridine methyltransferase, EC 2.1.1.61
   H(+) + S-adenosyl-L-homocysteine + tRNA containing 5-methylaminomethyl-2-thiouridylate ⇌ S-adenosyl-L-methionine + a tRNA containing 5-aminomethyl-2-thiouridine  (intracellular)
   Genes: MetaCyc_GJI8_1628_MONOMER or MetaCyc_GJI8_1140_MONOMER
   KEGG R00601

394. MNXR62128_i, EC 2.3.1.184
   H(+) + 5'-S-methyl-5'-thioadenosine + N-(3-oxododecanoyl)homoserine lactone + holo-[acyl-carrier protein] ⇌ S-adenosyl-L-methionine + a 3-oxo-dodecanoyl-[acp]  (intracellular)
   Genes: MetaCyc_GJI8_4017_MONOMER or MetaCyc_GJI8_5428_MONOMER

395. MNXR61507_i, EC 2.3.1.184
   H(+) + 5'-S-methyl-5'-thioadenosine + an acyl-homoserine lactone + holo-[acyl-carrier protein] ⇌ S-adenosyl-L-methionine + acyl-[acyl-carrier protein]  (intracellular)
   Genes: MetaCyc_GJI8_4017_MONOMER or MetaCyc_GJI8_5428_MONOMER

396. RXN-13835
   acyl-[acyl-carrier protein] + a reduced flavodoxin + dioxygen ⇌ a 7-hydroxy-long-chain acyl-[acp]: + an oxidized flavodoxin + H2O  (intracellular)

397. RXN-13991
   a 7,8-dihydroxy-long-chain acyl-[acp]: + dioxygen + a reduced flavodoxin ⇌ 7-oxoheptanoyl-[acyl-carrier-protein]: + an n-alkanal + 2 H2O + an oxidized flavodoxin  (intracellular)

398. RXN-13834
   acyl-[acyl-carrier protein] + 2 a reduced flavodoxin + 3 dioxygen ⇌ a pimelyl-[acp] + an n-alkanal + 2 an oxidized flavodoxin + 3 H2O + H(+)  (intracellular)

399. RXN-13836
   a 7-hydroxy-long-chain acyl-[acp]: + a reduced flavodoxin + dioxygen ⇌ a 7,8-dihydroxy-long-chain acyl-[acp]: + an oxidized flavodoxin + H2O  (intracellular)

400. MNXR23725_i, EC 2.1.1.64
   H(+) + S-adenosyl-L-homocysteine + ubiquinol-10 ⇌ S-adenosyl-L-methionine + 3-demethylubiquinol-10  (intracellular)
   Genes: MetaCyc_GJI8_956_MONOMER

401. MNXR1632_i, EC 2.1.1.64
   H(+) + S-adenosyl-L-homocysteine + ubiquinol-8 ⇌ S-adenosyl-L-methionine + 3-demethylubiquinol-8  (intracellular)
   Genes: MetaCyc_GJI8_3770_MONOMER or MetaCyc_GJI8_1694_MONOMER or MetaCyc_GJI8_956_MONOMER

402. MNXR62055_i, EC 1.14.-.-
   H2O + 3-demethylubiquinol-8 + an oxidized electron acceptor ⇌ 5-methoxy-2-methyl-3-octaprenylhydroquinone + AH2 + dioxygen  (intracellular)
   Genes: MetaCyc_GJI8_4357_MONOMER

403. MNXR36762_i, EC 2.1.1.201
   H(+) + 5-methoxy-2-methyl-3-octaprenylhydroquinone + S-adenosyl-L-homocysteine ⇌ S-adenosyl-L-methionine + 6-methoxy-2-octaprenylhydroquinone  (intracellular)
   Genes: MetaCyc_GJI8_2318_MONOMER

404. MNXR36761_i, EC 1.14.13.-
   H2O + NADP(+) + 6-methoxy-2-octaprenylhydroquinone ⇌ H(+) + 2-methoxy-6-(all-trans-octaprenyl)phenol + dioxygen + NADPH  (intracellular)
   Genes: MetaCyc_GJI8_1134_MONOMER

405. superoxide:superoxide oxidoreductase, EC 1.15.1.1
   2 H(+) + 2 superoxide ⇌ hydrogen peroxide + dioxygen  (intracellular)
   Genes: MetaCyc_GJI8_2986_MONOMER or MetaCyc_GJI8_1043_MONOMER
   KEGG R00275

406. MNXR22215_i
   2 Fe(2+) + 2 dioxygen ⇌ 2 Fe(3+) + 2 superoxide  (intracellular)

407. MNXR62621_i
   H(+) + Fe(2+) + hydrogen peroxide ⇌ Fe(3+) + H2O + hydroxyl  (intracellular)

408. MNXR62372_i
   H(+) + 8-oxo-dGTP ⇌ dGTP(3-) + hydroxyl  (intracellular)

409. MNXR62371_i
   H(+) + 8-oxo-GTP ⇌ GTP + hydroxyl  (intracellular)

410. MNXR37809_i, EC 1.13.11.11, 1.13.11.52
   2 H(+) + dioxygen + L-tryptophan zwitterion ⇌ N-formylkynurenine  (intracellular)
   Genes: MetaCyc_GJI8_2485_MONOMER

411. MNXR37261_i, EC 1.14.13.83
   H2O + NAD(+) + precorrin-3B ⇌ H(+) + NADH(2-) + precorrin-3A(7-) + dioxygen  (intracellular)
   Genes: MetaCyc_GJI8_264_MONOMER

412. Dihydrolipoamide:NAD+ oxidoreductase, EC 1.8.1.4
   H(+) + NADH(2-) + lipoamide ⇌ (R)-dihydrolipoamide + NAD(+)  (intracellular)
   Genes: MetaCyc_GJI8_164_MONOMER or MetaCyc_GJI8_3092_MONOMER or MetaCyc_GJI8_4726_MONOMER
   KEGG R01698

413. MNXR55828_i, EC 2.3.1.12
   (R)-dihydrolipoamide + acetyl-CoA(4-) ⇌ CoA + S-acetyldihydrolipoamide  (intracellular)
   Genes: MetaCyc_GJI8_3091_MONOMER

414. MNXR22918_i, EC 1.8.1.4
   H(+) + NADH(2-) + an [apo BCAA dehydrogenase E2 protein] N6-lipoyl-L-lysine ⇌ an [apo BCAA dehydrogenase E2 protein] N6-dihydrolipoyl-L-lysine + NAD(+)  (intracellular)
   Genes: MetaCyc_GJI8_164_MONOMER or MetaCyc_GJI8_3092_MONOMER or MetaCyc_GJI8_4726_MONOMER

415. MNXR19382_i, EC 2.3.1.168
   isobutyryl-CoA + an [apo BCAA dehydrogenase E2 protein] N6-dihydrolipoyl-L-lysine ⇌ an [apo BCAA dehydrogenase E2 protein] N6-S-[2-methylpropanoyl]dihydrolipoyl-L-lysine + CoA  (intracellular)

416. MNXR61463_i, EC 1.2.4.4
   H(+) + 3-methyl-2-oxobutanoate + an [apo BCAA dehydrogenase E2 protein] N6-lipoyl-L-lysine ⇌ an [apo BCAA dehydrogenase E2 protein] N6-S-[2-methylpropanoyl]dihydrolipoyl-L-lysine + CO(2)  (intracellular)
   Genes: MetaCyc_GJI8_4729_MONOMER

417. MNXR20389_i, EC 1.4.4.2
   glycine + a [glycine-cleavage complex H protein] N6-lipoyl-L-lysine ⇌ a [glycine-cleavage complex H protein] N6-aminomethyldihydrolipoyl-L-lysine + CO(2)  (intracellular)
   Genes: MetaCyc_GJI8_1544_MONOMER

418. MNXR20390_i, EC 2.1.2.10
   a [glycine-cleavage complex H protein] N6-aminomethyldihydrolipoyl-L-lysine + (6S)-5,6,7,8-tetrahydrofolate ⇌ a [glycine-cleavage complex H protein] N6-dihydrolipoyl-L-lysine + NH4(+) + (6R)-5,10-methylenetetrahydrofolate  (intracellular)
   Genes: MetaCyc_GJI8_1542_MONOMER

419. MNXR23378_i, EC 1.8.1.4
   H(+) + NADH(2-) + a [glycine-cleavage complex H protein] N6-lipoyl-L-lysine ⇌ a [glycine-cleavage complex H protein] N6-dihydrolipoyl-L-lysine + NAD(+)  (intracellular)

420. MNXR24110_i, EC 1.8.1.4
   H(+) + NADH(2-) + a [pyruvate dehydrogenase E2 protein] N6-lipoyl-L-lysine ⇌ a [pyruvate dehydrogenase E2 protein] N6-dihydrolipoyl-L-lysine + NAD(+)  (intracellular)
   Genes: MetaCyc_GJI8_5342_MONOMER or MetaCyc_GJI8_164_MONOMER or MetaCyc_GJI8_3092_MONOMER or MetaCyc_GJI8_4726_MONOMER

421. MNXR24111_i, EC 2.3.1.12
   CoA + a [pyruvate dehydrogenase E2 protein] N6-S-acetyldihydrolipoyl-L-lysine ⇌ a [pyruvate dehydrogenase E2 protein] N6-dihydrolipoyl-L-lysine + acetyl-CoA(4-)  (intracellular)
   Genes: MetaCyc_GJI8_5342_MONOMER or MetaCyc_GJI8_3091_MONOMER

422. MNXR63000_i
   H(+) + CoA + H2O + N-acetylglutaminylglutamine ⇌ acetyl-CoA(4-) + 2 L-glutamine zwitterion  (intracellular)

423. MNXR61852_i, EC 6.4.1.2
   H(+) + ADP + phosphate + malonyl-CoA ⇌ acetyl-CoA(4-) + ATP + bicarbonate  (intracellular)
   Genes: MetaCyc_GJI8_4059_MONOMER or MetaCyc_GJI8_1281_MONOMER or MetaCyc_GJI8_1282_MONOMER or MetaCyc_GJI8_3158_MONOMER or MetaCyc_GJI8_4588_MONOMER or MetaCyc_GJI8_5268_MONOMER

424. MNXR20175_i, EC 6.3.4.14
   H(+) + a carboxylated-biotinylated [BCCP dimer] + ADP + phosphate ⇌ ATP + bicarbonate + a biotinylated [BCCP dimer]  (intracellular)
   Genes: MetaCyc_GJI8_4059_MONOMER

425. Cyanate aminohydrolase, EC 4.2.1.104
   H(+) + 2 CO(2) + NH4(+) ⇌ 3 H(+) + isocyanic acid + bicarbonate  (intracellular)
   Genes: MetaCyc_GJI8_1245_MONOMER
   KEGG R10079

426. R07641, EC 6.3.4.16, 6.3.5.5
   2 H(+) + carbamoyl phosphate(2-) + 2 ADP + phosphate ⇌ NH4(+) + 2 ATP + bicarbonate  (intracellular)
   Genes: MetaCyc_GJI8_585_MONOMER or MetaCyc_GJI8_587_MONOMER
   KEGG R07641

427. MNXR6776_i, EC 4.1.1.31
   oxaloacetate + phosphate ⇌ bicarbonate + phosphoenolpyruvate  (intracellular)
   Genes: MetaCyc_GJI8_2999_MONOMER

428. MNXR61613_i, EC 2.7.3.9
   pyruvate + 3'-phospho-L-histidine ⇌ a [protein]-L-histidine + phosphoenolpyruvate  (intracellular)
   Genes: MetaCyc_GJI8_1447_MONOMER or MetaCyc_GJI8_1407_MONOMER

429. MNXR19579_i, EC 2.7.13.3
   H(+) + a protein N-phospho-L-histidine + ADP ⇌ ATP + a [protein]-L-histidine  (intracellular)
   Genes: MetaCyc_GJI8_3880_MONOMER

430. MNXR62005_i, EC 2.7.1.69
   3'-phospho-L-histidine + alpha-lactose ⇌ lactose 6-phosphate + a [protein]-L-histidine  (intracellular)
   Genes: MetaCyc_GJI8_1405_MONOMER or MetaCyc_GJI8_1446_MONOMER

431. MNXR61950_i, EC 2.7.1.69
   H2O + a [protein]-L-histidine + D-fructofuranose 1-phosphate(2-) ⇌ keto-D-fructose + 3'-phospho-L-histidine  (intracellular)
   Genes: MetaCyc_GJI8_1405_MONOMER or MetaCyc_GJI8_1446_MONOMER

432. MNXR37417_i, EC 2.7.1.4
   H(+) + ADP + beta-D-fructofuranose 6-phosphate(2-) ⇌ keto-D-fructose + ATP  (intracellular)
   Genes: MetaCyc_GJI8_2033_MONOMER

433. MNXR61610_i, EC 2.7.1.69
   sucrose + 3'-phospho-L-histidine ⇌ a [protein]-L-histidine + sugar phosphate  (intracellular)
   Genes: MetaCyc_GJI8_1405_MONOMER or MetaCyc_GJI8_1446_MONOMER

434. MNXR62608_i, EC 4.1.1.32
   CO(2) + phosphoenolpyruvate + IDP ⇌ ITP(3-) + oxaloacetate  (intracellular)
   Genes: MetaCyc_GJI8_620_MONOMER

435. MNXR61478_i, EC 2.3.3.5
   H2O + oxaloacetate + propanoyl-CoA ⇌ H(+) + CoA + (2S,3S)-2-methylcitrate(3-)  (intracellular)
   Genes: MetaCyc_GJI8_4572_MONOMER

436. MNXR33677_i, EC 4.2.1.79
   (Z)-but-2-ene-1,2,3-tricarboxylate + H2O ⇌ (2S,3S)-2-methylcitrate(3-)  (intracellular)
   Genes: MetaCyc_GJI8_5231_MONOMER

437. L-aspartate:NADP+ oxidoreductase (deaminating), EC 1.4.1.21
   H2O + L-aspartate(1-) + NADP(+) ⇌ H(+) + NH4(+) + oxaloacetate + NADPH  (intracellular)
   Genes: MetaCyc_GJI8_3996_MONOMER
   KEGG R07165

438. MNXR62325_i, EC 1.4.5.1
   H2O + an electron-transfer-related quinone + a D-amino acid ⇌ NH4(+) + a 2-oxocarboxylate + an electron-transfer-related quinol  (intracellular)
   Genes: MetaCyc_GJI8_4643_MONOMER or MetaCyc_GJI8_3364_MONOMER

439. 2-oxo-acid carboxy-lyase (aldehyde-forming), EC 4.1.1.1
   H(+) + a 2-oxocarboxylate ⇌ CO(2) + aldehyde  (intracellular)
   Genes: MetaCyc_GJI8_5102_MONOMER or MetaCyc_GJI8_762_MONOMER
   KEGG R00636

440. MNXR37885_i, EC 2.3.1.41
   CO(2) + a 3-oxo-palmitoyl-[acp] + holo-[acyl-carrier protein] ⇌ a myristoyl-[acp] + a malonyl-[acp]  (intracellular)

441. MNXR37201_i, EC 2.3.1.-
   holo-[acyl-carrier protein] + Kdo2-lipid A(6-) ⇌ (KDO)2-(lauroyl)-lipid IVA + a myristoyl-[acp]  (intracellular)

442. MNXR64034_i, EC 2.3.1.41
   a cis-delta11-C30:1-[acp] + a malonyl-[acp] ⇌ a cis-delta13-3-oxo-C32:1-[acp] + CO(2) + holo-[acyl-carrier protein]  (intracellular)
   Genes: MetaCyc_GJI8_2802_MONOMER or MetaCyc_GJI8_2806_MONOMER

443. MNXR64039_i, EC 1.1.1.100
   H(+) + a cis-delta13-3-oxo-C32:1-[acp] + NADPH ⇌ a cis-delta13-3-hydroxyC32:1-[acp] + NADP(+)  (intracellular)

444. MNXR61626_i, EC 1.1.1.157
   H(+) + NADPH + acetoacetyl-CoA ⇌ (S)-3-hydroxybutanoyl-CoA(4-) + NADP(+)  (intracellular)
   Genes: MetaCyc_GJI8_4393_MONOMER

445. MNXR62429_i, EC 1.1.1.35
   H(+) + NADH(2-) + acetoacetyl-CoA ⇌ (S)-3-hydroxybutanoyl-CoA(4-) + NAD(+)  (intracellular)
   Genes: MetaCyc_GJI8_619_MONOMER or MetaCyc_GJI8_2331_MONOMER or MetaCyc_GJI8_2515_MONOMER or MetaCyc_GJI8_1822_MONOMER

446. MNXR22917_i, EC 1.8.1.4
   H(+) + NADH(2-) + a [2-oxoglutarate dehydrogenase E2 protein] N6-lipoyl-L-lysine ⇌ a [2-oxoglutarate dehydrogenase E2 protein] N6-dihydrolipoyl-L-lysine + NAD(+)  (intracellular)
   Genes: MetaCyc_GJI8_164_MONOMER or MetaCyc_GJI8_3092_MONOMER or MetaCyc_GJI8_4726_MONOMER

447. MNXR61473_i, EC 1.8.1.4
   H(+) + NADH(2-) + a [lipoyl-carrier protein] N6-lipoyl-L-lysine ⇌ a [lipoyl-carrier protein] N6-dihydrolipoyl-L-lysine + NAD(+)  (intracellular)
   Genes: MetaCyc_GJI8_164_MONOMER or MetaCyc_GJI8_3092_MONOMER or MetaCyc_GJI8_4726_MONOMER

448. MNXR61938_i, EC 6.5.1.2
   DNA + NAD(+) + (deoxynucleotides)(m) ⇌ AMP + beta-nicotinamide D-ribonucleotide + (deoxynucleotides)(m)  (intracellular)
   Genes: MetaCyc_GJI8_3248_MONOMER

449. R04049, EC 1.1.1.125
   H(+) + NADH(2-) + 3-dehydro-2-deoxy-D-gluconate ⇌ 2-deoxy-D-gluconate + NAD(+)  (intracellular)
   Genes: MetaCyc_GJI8_4507_MONOMER
   KEGG R04049

450. 4-(phosphonooxy)threonine:NAD oxidoreductase, EC 1.1.1.262
   NADH(2-) + 3-ammonio-2-oxopropyl phosphate(1-) + CO(2) ⇌ 4-(phosphonooxy)-L-threonine + NAD(+)  (intracellular)
   Genes: MetaCyc_GJI8_2343_MONOMER
   KEGG R05837

451. MNXR62675_i, EC 1.2.1.-
   H(+) + NADH(2-) + propanoyl-CoA ⇌ CoA + NAD(+) + propanal  (intracellular)

452. MNXR22908_i, EC 1.1.1.1
   H(+) + NADH(2-) + 2-methylbutanal ⇌ 2-methylbutan-1-ol + NAD(+)  (intracellular)
   Genes: MetaCyc_GJI8_3725_MONOMER or MetaCyc_GJI8_445_MONOMER or MetaCyc_GJI8_2188_MONOMER or MetaCyc_GJI8_2737_MONOMER or MetaCyc_GJI8_2456_MONOMER or MetaCyc_GJI8_4161_MONOMER

453. MNXR22890_i, EC 1.1.1.1
   H(+) + NADH(2-) + isobutyraldehyde ⇌ isobutanol + NAD(+)  (intracellular)
   Genes: MetaCyc_GJI8_3725_MONOMER or MetaCyc_GJI8_445_MONOMER or MetaCyc_GJI8_2188_MONOMER or MetaCyc_GJI8_2737_MONOMER or MetaCyc_GJI8_2456_MONOMER or MetaCyc_GJI8_4161_MONOMER

454. MNXR22689_i, EC 1.1.1.1
   H(+) + NADH(2-) + 3-indoleglycolaldehyde ⇌ NAD(+) + indole-3-glycol  (intracellular)
   Genes: MetaCyc_GJI8_3725_MONOMER or MetaCyc_GJI8_445_MONOMER or MetaCyc_GJI8_2188_MONOMER or MetaCyc_GJI8_2737_MONOMER or MetaCyc_GJI8_2456_MONOMER or MetaCyc_GJI8_4161_MONOMER

455. MNXR62610_i, EC 1.1.1.35
   H(+) + NADH(2-) + 3-oxodecanoyl-CoA ⇌ (S)-3-hydroxydecanoyl-CoA + NAD(+)  (intracellular)
   Genes: MetaCyc_GJI8_619_MONOMER or MetaCyc_GJI8_2331_MONOMER or MetaCyc_GJI8_2515_MONOMER or MetaCyc_GJI8_1822_MONOMER

456. MNXR21032_i, EC 1.1.1.1
   H(+) + NADH(2-) + (5-hydroxyindol-3-yl)acetaldehyde ⇌ NAD(+) + 5-hydroxytryptophol  (intracellular)
   Genes: MetaCyc_GJI8_3725_MONOMER or MetaCyc_GJI8_445_MONOMER or MetaCyc_GJI8_2188_MONOMER or MetaCyc_GJI8_2737_MONOMER or MetaCyc_GJI8_2456_MONOMER or MetaCyc_GJI8_4161_MONOMER

457. 3-Methylbutanol:NAD(P) oxidoreductase, EC 1.1.1.1, 1.1.1.265
   H(+) + NADH(2-) + 3-methylbutanal ⇌ isoamylol + NAD(+)  (intracellular)
   Genes: MetaCyc_GJI8_3725_MONOMER or MetaCyc_GJI8_445_MONOMER or MetaCyc_GJI8_2188_MONOMER or MetaCyc_GJI8_2737_MONOMER or MetaCyc_GJI8_2456_MONOMER or MetaCyc_GJI8_4161_MONOMER
   KEGG R05685

458. MNXR62629_i, EC 1.1.1.35
   H(+) + NADH(2-) + 3-oxohexanoyl-CoA ⇌ (S)-3-hydroxyhexanoyl-CoA + NAD(+)  (intracellular)
   Genes: MetaCyc_GJI8_619_MONOMER or MetaCyc_GJI8_2331_MONOMER or MetaCyc_GJI8_2515_MONOMER or MetaCyc_GJI8_1822_MONOMER

459. RXN66-478
   phytol + NAD(+) ⇌ phytenal: C20H38O + NADH(2-) + H(+)  (intracellular)
   Genes: MetaCyc_GJI8_3725_MONOMER or MetaCyc_GJI8_445_MONOMER or MetaCyc_GJI8_2188_MONOMER or MetaCyc_GJI8_2737_MONOMER or MetaCyc_GJI8_2456_MONOMER or MetaCyc_GJI8_4161_MONOMER

460. MNXR9877_i, EC 3.6.1.18, 3.6.1.22, 3.6.1.9
   2 H(+) + AMP + NMNH ⇌ NADH(2-) + H2O  (intracellular)
   Genes: MetaCyc_GJI8_4545_MONOMER

461. MNXR21331_i, EC 1.1.1.35
   H(+) + NADH(2-) + 4-hydroxybenzoyl-acetyl-CoA ⇌ 3-(4-hydroxyphenyl)-3-hydroxy-propionyl-CoA + NAD(+)  (intracellular)
   Genes: MetaCyc_GJI8_619_MONOMER or MetaCyc_GJI8_2331_MONOMER or MetaCyc_GJI8_2515_MONOMER or MetaCyc_GJI8_1822_MONOMER

462. MNXR21330_i, EC 4.2.1.17
   H2O + 4-coumaroyl-CoA ⇌ 3-(4-hydroxyphenyl)-3-hydroxy-propionyl-CoA  (intracellular)
   Genes: MetaCyc_GJI8_387_MONOMER or MetaCyc_GJI8_712_MONOMER or MetaCyc_GJI8_1350_MONOMER or MetaCyc_GJI8_2333_MONOMER or MetaCyc_GJI8_4060_MONOMER or MetaCyc_GJI8_4245_MONOMER or MetaCyc_GJI8_4338_MONOMER or MetaCyc_GJI8_4341_MONOMER

463. MNXR21100_i, EC 1.1.1.1
   H(+) + NADH(2-) + 3-methoxy-4-hydroxyphenylglycolaldehyde ⇌ 3-methoxy-4-hydroxyphenylglycol + NAD(+)  (intracellular)
   Genes: MetaCyc_GJI8_3725_MONOMER or MetaCyc_GJI8_445_MONOMER or MetaCyc_GJI8_2188_MONOMER or MetaCyc_GJI8_2737_MONOMER or MetaCyc_GJI8_2456_MONOMER or MetaCyc_GJI8_4161_MONOMER

464. Secondary_alcohol:NAD+ oxidoreductase, EC 1.1.1.1, 1.1.1.-
   H(+) + NADH(2-) + ketone ⇌ a secondary alcohol + NAD(+)  (intracellular)
   Genes: MetaCyc_GJI8_3725_MONOMER or MetaCyc_GJI8_445_MONOMER or MetaCyc_GJI8_2188_MONOMER or MetaCyc_GJI8_2737_MONOMER or MetaCyc_GJI8_2456_MONOMER or MetaCyc_GJI8_4161_MONOMER
   KEGG R00624

465. MNXR22345_i, EC 1.1.1.35
   H(+) + NADH(2-) + 3-[(3aS,4S,5R,7aS)-5-hydroxy-7a-methyl-1-oxo-octahydro-1H-inden-4-yl]-3-oxopropanoyl-CoA ⇌ NAD(+) + 3-[(3aS,4S,5R,7aS)-5-hydroxy-7a-methyl-1-oxo-octahydro-1H-inden-4-yl]-3-hydroxypropanoyl-CoA  (intracellular)
   Genes: MetaCyc_GJI8_619_MONOMER or MetaCyc_GJI8_2331_MONOMER or MetaCyc_GJI8_2515_MONOMER or MetaCyc_GJI8_1822_MONOMER

466. MNXR22344_i, EC 4.2.1.-
   H2O + (2E)-3-[(3aS,4S,5R,7aS)-5-hydroxy-7a-methyl-1-oxo-octahydro-1H-inden-4-yl]prop-2-enoyl-CoA ⇌ 3-[(3aS,4S,5R,7aS)-5-hydroxy-7a-methyl-1-oxo-octahydro-1H-inden-4-yl]-3-hydroxypropanoyl-CoA  (intracellular)

467. MNXR22914_i, EC 1.1.1.1
   H(+) + NADH(2-) + 3-methylthiopropanal ⇌ 3-methylthiopropanol + NAD(+)  (intracellular)
   Genes: MetaCyc_GJI8_3725_MONOMER or MetaCyc_GJI8_445_MONOMER or MetaCyc_GJI8_2188_MONOMER or MetaCyc_GJI8_2737_MONOMER or MetaCyc_GJI8_2456_MONOMER or MetaCyc_GJI8_4161_MONOMER

468. MNXR22320_i, EC 1.1.1.35
   H(+) + NADH(2-) + 3,24-dioxocholest-4-en-26-oyl-CoA ⇌ NAD(+) + 24-hydroxy-3-oxocholest-4-en-26-oyl-CoA  (intracellular)
   Genes: MetaCyc_GJI8_619_MONOMER or MetaCyc_GJI8_2331_MONOMER or MetaCyc_GJI8_2515_MONOMER or MetaCyc_GJI8_1822_MONOMER

469. MNXR22319_i, EC 4.2.1.-
   H2O + 3-oxocholest-4,24-dien-26-oyl-CoA ⇌ 24-hydroxy-3-oxocholest-4-en-26-oyl-CoA  (intracellular)

470. 3-methyl-2-oxobutanoate:NAD+ oxidoreductase (CoA-mehtylpropanoylating), EC 1.2.1.25
   CoA + 3-methyl-2-oxobutanoate + NAD(+) ⇌ NADH(2-) + CO(2) + isobutyryl-CoA  (intracellular)
   Genes: MetaCyc_GJI8_4728_MONOMER
   KEGG R01210

471. MNXR7076_i, EC 4.1.1.68
   H(+) + (3E)-5-oxopent-3-ene-1,2,5-tricarboxylate ⇌ CO(2) + 2-oxohept-3-enedioate  (intracellular)
   Genes: MetaCyc_GJI8_3508_MONOMER or MetaCyc_GJI8_3509_MONOMER

472. MNXR64047_i, EC 2.3.1.41
   a cis-delta13-C32:1-[acp] + a malonyl-[acp] ⇌ a cis-delta15-3-oxo-C34:1-[acp] + CO(2) + holo-[acyl-carrier protein]  (intracellular)
   Genes: MetaCyc_GJI8_2802_MONOMER or MetaCyc_GJI8_2806_MONOMER

473. MNXR64051_i, EC 1.1.1.100
   H(+) + a cis-delta15-3-oxo-C34:1-[acp] + NADPH ⇌ a cis-delta15-3-hydroxyC34:1-[acp] + NADP(+)  (intracellular)

474. MNXR32099_i, EC 1.3.1.54
   H(+) + NADPH + precorrin-6A ⇌ NADP(+) + precorrin-6B  (intracellular)
   Genes: MetaCyc_GJI8_260_MONOMER

475. RXN-14014
   (4S)-4-hydroxy-2,3,4,5-tetrahydro-(2S)-dipicolinate + NADPH + H(+) ⇌ (S)-2,3,4,5-tetrahydrodipicolinate(2-) + NADP(+) + H2O  (intracellular)
   Genes: MetaCyc_GJI8_1232_MONOMER

476. MNXR62989_i, EC 1.1.1.100
   H(+) + NADPH + 3-oxo-docosapentaenoyl-CoA ⇌ NADP(+) + 3-hydroxy-docosapentaenoyl-CoA  (intracellular)
   Genes: MetaCyc_GJI8_2804_MONOMER or MetaCyc_GJI8_3005_MONOMER

477. MNXR62733_i, EC 1.1.1.100
   H(+) + NADPH + 3-oxo-eicosatrienoyl-CoA ⇌ NADP(+) + 3-hydroxy-eicosatrienoyl-CoA  (intracellular)
   Genes: MetaCyc_GJI8_2804_MONOMER or MetaCyc_GJI8_3005_MONOMER

478. MNXR20969_i, EC 1.1.1.100
   H(+) + a 3-oxo-cis-Δ9-hexadecenoyl-[acp] + NADPH ⇌ a 3R-hydroxy cis Δ9-hexadecenoyl-[acp] + NADP(+)  (intracellular)
   Genes: MetaCyc_GJI8_2804_MONOMER or MetaCyc_GJI8_3005_MONOMER

479. MNXR20970_i, EC 4.2.1.59
   a 3R-hydroxy cis Δ9-hexadecenoyl-[acp] ⇌ a trans-Δ3-cis-Δ9-hexadecenoyl-[acp] + H2O  (intracellular)

480. MNXR64056_i, EC 1.1.1.100
   H(+) + a cis,cis-delta7,25-3-oxo-C44:2-[acp] + NADPH ⇌ a cis,cis-delta7,25-3-hydroxyC44:2-[acp] + NADP(+)  (intracellular)
   Genes: MetaCyc_GJI8_2804_MONOMER or MetaCyc_GJI8_3005_MONOMER

481. MNXR64080_i, EC 1.1.1.100
   H(+) + a cis-delta5-3-oxo-C24:1-[acp] + NADPH ⇌ a cis-delta5-3-hydroxyC24:1-[acp] + NADP(+)  (intracellular)
   Genes: MetaCyc_GJI8_2804_MONOMER or MetaCyc_GJI8_3005_MONOMER

482. MNXR64017_i, EC 1.1.1.100
   H(+) + a cis,cis-delta15,33-3-oxo-C52:2-[acp] + NADPH ⇌ a cis,cis-delta15,33-3-hydroxy C52:2-[acp] + NADP(+)  (intracellular)
   Genes: MetaCyc_GJI8_2804_MONOMER or MetaCyc_GJI8_3005_MONOMER

483. MNXR64024_i, EC 1.1.1.100
   H(+) + a cis,cis-delta5,23-3-oxo-C42:2-[acp] + NADPH ⇌ a cis,cis-delta5,23-3-hydroxyC42:2-[acp] + NADP(+)  (intracellular)
   Genes: MetaCyc_GJI8_2804_MONOMER or MetaCyc_GJI8_3005_MONOMER

484. MNXR24442_i, EC 1.1.1.100
   NADPH + a 3-oxo-behenoyl-[acp] ⇌ NADP(+) + a (R)-3-hydroxybehenoyl-[acp]  (intracellular)
   Genes: MetaCyc_GJI8_2804_MONOMER or MetaCyc_GJI8_3005_MONOMER

485. MNXR24505_i, EC 4.2.1.-
   H2O + a trans-docos-2-enoyl-[acp] ⇌ a (R)-3-hydroxybehenoyl-[acp]  (intracellular)

486. MNXR21510_i, EC 1.1.1.100
   H(+) + a 3-oxo-pimelyl-[acp] methyl ester + NADPH ⇌ a 3R-hydroxypimelyl-[acp] methyl ester + NADP(+)  (intracellular)

487. MNXR21511_i, EC 4.2.1.59
   a 3R-hydroxypimelyl-[acp] methyl ester ⇌ an enoylpimelyl-[acp] methyl ester + H2O  (intracellular)

488. MNXR64040_i, EC 1.1.1.100
   H(+) + a cis,cis-delta7,19-3-oxo-C38:2-[acp] + NADPH ⇌ a cis,cis-delta7,19-3-hydroxyC38:2-[acp] + NADP(+)  (intracellular)
   Genes: MetaCyc_GJI8_2804_MONOMER or MetaCyc_GJI8_3005_MONOMER

489. MNXR64074_i, EC 1.1.1.100
   H(+) + a cis,cis-delta21,39-3-oxo-C58:2-[acp] + NADPH ⇌ a cis,cis-delta21,39-3-hydroxyC58:2-[acp] + NADP(+)  (intracellular)
   Genes: MetaCyc_GJI8_2804_MONOMER or MetaCyc_GJI8_3005_MONOMER

490. MNXR64085_i, EC 1.1.1.100
   H(+) + a cis,cis-delta11,29-3-oxo-C48:2-[acp] + NADPH ⇌ a cis,cis-delta11,29-3-hydroxy C48:2-[acp] + NADP(+)  (intracellular)
   Genes: MetaCyc_GJI8_2804_MONOMER or MetaCyc_GJI8_3005_MONOMER

491. MNXR63284_i, EC 1.1.1.36
   H(+) + NADPH + acetoacetyl-CoA ⇌ (R)-3-hydroxybutanoyl-CoA(4-) + NADP(+)  (intracellular)
   Genes: MetaCyc_GJI8_87_MONOMER

492. MNXR62894_i, EC 1.1.1.36
   H(+) + 3-oxo-fatty acyl-CoA(4-) + NADPH ⇌ NADP(+) + a (3R)-3-hydroxyacyl-CoA  (intracellular)
   Genes: MetaCyc_GJI8_87_MONOMER

493. MNXR22956_i, EC 4.2.1.17
   a cis-2-enoyl-CoA + H2O ⇌ a (3R)-3-hydroxyacyl-CoA  (intracellular)
   Genes: MetaCyc_GJI8_387_MONOMER or MetaCyc_GJI8_712_MONOMER or MetaCyc_GJI8_1350_MONOMER or MetaCyc_GJI8_2333_MONOMER or MetaCyc_GJI8_4060_MONOMER or MetaCyc_GJI8_4245_MONOMER or MetaCyc_GJI8_4338_MONOMER or MetaCyc_GJI8_4341_MONOMER

494. MNXR22911_i, EC 4.2.1.119
   H2O + a trans-2-enoyl-CoA ⇌ a (3R)-3-hydroxyacyl-CoA  (intracellular)
   Genes: MetaCyc_GJI8_717_MONOMER

495. MNXR64091_i, EC 1.1.1.100
   H(+) + a cis,cis-delta19,31-3-oxo-C50:2-[acp] + NADPH ⇌ a cis,cis-delta19,31-3-hydroxyC50:2-[acp] + NADP(+)  (intracellular)
   Genes: MetaCyc_GJI8_2804_MONOMER or MetaCyc_GJI8_3005_MONOMER

496. MNXR62624_i, EC 1.1.1.36
   H(+) + β-ketovaleryl-CoA + NADPH ⇌ (R)-3-hydroxyvaleryl-CoA + NADP(+)  (intracellular)

497. MNXR20965_i, EC 1.1.1.100
   H(+) + a 3-oxo-cis-Δ7-tetradecenoyl-[acp] + NADPH ⇌ a 3R-hydroxy cis Δ7-tetradecenoyl-[acp] + NADP(+)  (intracellular)
   Genes: MetaCyc_GJI8_2804_MONOMER or MetaCyc_GJI8_3005_MONOMER

498. MNXR20966_i, EC 4.2.1.59
   a 3R-hydroxy cis Δ7-tetradecenoyl-[acp] ⇌ a trans-Δ3-cis-Δ7-tetradecenoyl-[acp] + H2O  (intracellular)

499. MNXR23892_i, EC 1.1.1.100
   H(+) + a 3-oxo-cis-vaccenoyl-[acp] + NADPH ⇌ a (R)-3-hydroxy-cis-vaccenoyl-[acp] + NADP(+)  (intracellular)

500. MNXR23893_i, EC 4.2.1.59
   a (R)-3-hydroxy-cis-vaccenoyl-[acp] ⇌ a cis-vaccen-2-enoyl-[acp] + H2O  (intracellular)